645463.57 (emmamglass/PATHGENN): Alanine, aspartate and glutamate metabolism
Organism: Clostridioides difficile R20291
22 reactions and 40 genes.
The model file names no subsystems; reactions are grouped by the subsystem or pathway that their identifiers have in BiGG, VMH, KEGG or MetaCyc, so a group may be only a fragment of its pathway.
Gene identifiers with a prefix, such as cdc:CD196_2579, appear to be sequence matches in KEGG and can belong to other species.

reaction | equation | compartment | EC | gene rule | PMID
2-Oxosuccinamate amidohydrolase | 2-Oxosuccinamate + H2O ⇌ NH3 + Oxaloacetate | cytosol | 3.5.1.-, 3.5.1.3 | cdc:CD196_2579 or cdc:CD196_0444 | -
2-oxoglutarate-glutamate aminotransferase | 2-Oxoglutarate + L-Aspartate ⇌ L-Glutamate + Oxaloacetate | cytosol | 2.6.1.1 | cdf:CD630_01070 or cdf:CD630_13390 or pdc:CDIF630_03092 | -
GOGAT | NADP + 2 L-Glutamate ⇌ NADPH + 2-Oxoglutarate + L-Glutamine + H+ | cytosol | 1.4.1.13 | cdc:CD196_1409 or rev:HUE57_11660 or phx:KGNDJEFE_01414 | -
Glutamate Dehydrogenase 2 | H2O + NADP + L-Glutamate ⇌ NH3 + NADPH + 2-Oxoglutarate + H+ | cytosol | 1.4.1.3, 1.4.1.4 | cdc:CD196_1409 or rev:HUE57_11660 or phx:KGNDJEFE_01414 or mbj:KQ51_01037 | -
L-Glutamate:NAD+ oxidoreductase (deaminating) | H2O + NAD + L-Glutamate ⇌ NADH + NH3 + 2-Oxoglutarate + H+ | cytosol | 1.4.1.2, 1.4.1.3, 1.4.1.4 | cdf:CD630_01790 | -
Gaba Transaminase | GABA + 2-Oxoglutarate ⇌ L-Glutamate + 4-Oxobutanoate | cytosol | 2.6.1.19 | cdf:CD630_21580 | -
Glucosamine--Fructose-6-Phosphate Aminotransferase (Isomerizing) | D-fructose-6-phosphate + L-Glutamine ⇌ D-Glucosamine phosphate + L-Glutamate | cytosol | 2.6.1.16 | tsi:TSIB_0417 or lsp:Bsph_1258 or cdc:CD196_0132 | -
Glutamate-Ammonia Ligase | ATP + NH3 + L-Glutamate → ADP + Phosphate + L-Glutamine + H+ | cytosol | 6.3.1.2 | cdf:CD630_13430 | -
GLUN | H2O + L-Glutamine → NH3 + L-Glutamate | cytosol | 3.5.1.2, 3.5.1.38, 6.3.5.4 | cdf:CD630_35890 or ctc:CTC_01706 or cdc:CD196_3383 or cdf:CD630_05580 or haxi:HAALTHF_04080n or hht:F506_08165 or cdc:CD196_3382 or cdf:CD630_35880 | -
(S)-1-Pyrroline-5-Carboxylate:Nad+ Oxidoreductase | 1-Pyrroline-5-carboxylate + 2 H2O + NAD ⇌ NADH + L-Glutamate + H+ | cytosol | 1.5.1.12 | - | -
AS | H2O + ATP + L-Aspartate + L-Glutamine → L-Asparagine + PPi + AMP + L-Glutamate + 2 H+ | cytosol | 6.3.5.4 | cdc:CD196_1555 or cdc:CD196_0376 | -
ASNN | H2O + L-Asparagine → NH3 + L-Aspartate | cytosol | 3.5.1.1, 3.5.1.38 | cdc:CD196_2361 or lec:LGMK_02530 or oan:Oant_0630 or hht:F506_08165 | -
Aspartate Racemase | L-Aspartate ⇌ D-Aspartate | cytosol | 5.1.1.13 | cdc:CD196_2111 or cdc:CD196_1898 | -
L-ASPARTATE-OXIDASE-RXN | H2O + O2 + L-Aspartate → NH3 + H2O2 + Oxaloacetate | cytosol | 1.4.3.16, 1.4.3.2 | cdf:CD630_23710 | -
L-Aspartate 4-Carboxy-Lyase (L-Alanine-Forming) | L-Aspartate + H+ → CO2 + L-Alanine | cytosol | 4.1.1.12 | cdc:CD196_2360 | -
Alanine--Glyoxylate Aminotransferase | L-Alanine + Glyoxalate ⇌ Pyruvate + Glycine | cytosol | 2.6.1.44 | cex:CSE_12940 or pcl:Pcal_1612 | -
L-Alanine:NAD+ oxidoreductase (deaminating) | H2O + NAD + L-Alanine ⇌ NADH + NH3 + Pyruvate + H+ | cytosol | 1.4.1.1 | meq:MSWHS_0874 | -
L-Aspartate ammonia-lyase | L-Aspartate ⇌ NH3 + Fumarate | cytosol | 3.5.1.38, 4.3.1.1 | slr:L21SP2_1966 or caby:Cabys_2095 | -
2-(Nomega-L-arginino)succinate arginine-lyase (fumarate-forming) | L-Argininosuccinate ⇌ L-Arginine + Fumarate | cytosol | 4.3.2.1 | cdf:CD630_25000 | -
ARGSS | ATP + L-Aspartate + Citrulline → L-Argininosuccinate + PPi + AMP + 2 H+ | cytosol | 6.3.4.5 | cdf:CD630_17850 | -
L-Aspartate:ammonia ligase (AMP-forming) | ATP + NH3 + L-Aspartate → PPi + AMP + 2 H+ + L-Asparagine | cytosol | 6.3.1.1, 6.3.5.4 | cdf:CD630_26950 | -
2-Oxoglutaramate amidohydrolase | 2-Oxoglutaramate + H2O ⇌ NH3 + 2-Oxoglutarate | cytosol | 3.5.1.-, 3.5.1.111, 3.5.1.3 | cdc:CD196_2579 or cdc:CD196_0444 | -

Genes: cdc:CD196_1409, rev:HUE57_11660, phx:KGNDJEFE_01414, mbj:KQ51_01037, cdf:CD630_35890, ctc:CTC_01706, cdc:CD196_3383, cdf:CD630_05580, haxi:HAALTHF_04080n, hht:F506_08165, cdc:CD196_3382, cdf:CD630_35880, tsi:TSIB_0417, lsp:Bsph_1258, cdc:CD196_0132, cdc:CD196_2111, cdc:CD196_1898, cdc:CD196_1555, cdc:CD196_0376, cdf:CD630_13430, cdf:CD630_01790, cdc:CD196_2361, lec:LGMK_02530, oan:Oant_0630, cex:CSE_12940, pcl:Pcal_1612, cdf:CD630_23710, cdf:CD630_21580, cdf:CD630_01070, cdf:CD630_13390, pdc:CDIF630_03092, cdc:CD196_2360, slr:L21SP2_1966, caby:Cabys_2095, cdf:CD630_17850, cdf:CD630_25000, cdc:CD196_2579, cdc:CD196_0444, meq:MSWHS_0874, cdf:CD630_26950